1572656.0 (lanl/friendlyNets): Pyruvate metabolism
Organism: Ruminococcaceae bacterium CPB6
5 reactions and 5 genes.
The model file names no subsystems; reactions are grouped by the subsystem or pathway that their identifiers have in BiGG, VMH, KEGG or MetaCyc, so a group may be only a fragment of its pathway.

1. (R)-Lactate:NAD+ oxidoreductase, EC 1.1.1.28
   NAD + D-Lactate ⇌ NADH + Pyruvate + H+  (cytosol)
   Genes: WP_086035998.1

2. (S)-Lactate:ferricytochrome-c 2-oxidoreductase, EC 1.1.2.3
   2 Cytochrome c3+ + L-Lactate ⇌ 2 Cytochrome c2+ + Pyruvate + 2 H+  (cytosol)
   Genes: WP_086036618.1

3. ATP:pyruvate,phosphate phosphotransferase, EC 2.7.9.1
   ATP + Phosphate + Pyruvate → PPi + AMP + Phosphoenolpyruvate + 2 H+  (cytosol)
   Genes: WP_086034836.1

4. (S)-Malate:NADP+ oxidoreductase(oxaloacetate-decarboxylating), EC 1.1.1.40
   NADP + L-Malate → NADPH + CO2 + Pyruvate  (cytosol)
   Genes: WP_086035197.1

5. Acetyl-CoA:formate C-acetyltransferase, EC 2.3.1.54
   Acetyl-CoA + Formate → CoA + Pyruvate  (cytosol)
   Genes: WP_086036724.1